Teichoic acid biosynthesis - Stenotrophomonas sp. 169
KEGG pathway steq00552
Organism: Stenotrophomonas sp. 169 (Prokaryotes > Bacteria > other Gammaproteobacteria > Stenotrophomonas)
Projected from a reference pathway through KEGG orthologs, so not all of it need apply to this organism.
Only part of this genome's gene assignments is listed here.
Class: Metabolism > Glycan biosynthesis and metabolism

Teichoic acids (TAs) are a class of cell surface glycopolymers found in the cell wall of Gram-positive bacteria. They are anionic polymers consisting of glycerol phosphate (GroP) or ribitol phosphate (RboP) repeat units linked by phosphodiester bonds. There are two types of teichoic acids: wall teichoic acid (WTA), which is attached to peptidoglycan by a disaccharide linkage unit, and lipoteichoic acid (LTA), which is attached to the plasma membrane by the Glc-DAG anchor. The repat units of both WTA and LTA may further be modified by glycosyl residues and/or D-alanine esters, generating structural variations.

## Reactions
* di-trans,poly-cis-Undecaprenyl diphosphate => di-trans,poly-cis-Undecaprenyl phosphate. di-trans,poly-cis-Undecaprenyl diphosphate + H2O <=> di-trans,poly-cis-Undecaprenyl phosphate + Orthophosphate (R05627, EC 3.6.1.27). Catalysed by undecaprenyl-diphosphatase: ICJ04_00595; undecaprenyl-diphosphatase: ICJ04_14565.
